A KEGG organism pathway
Organism: Pseudomonas sp. NS1(2017) (Prokaryotes > Bacteria > other Gammaproteobacteria > Pseudomonas)
Projected from a reference pathway through KEGG orthologs, so not all of it need apply to this organism.
Only part of this genome's gene assignments is listed here.

Reaction sequence 1 (genes listed for only part of it):
1) L-Glutamate => 4-Aminobutanoate. Reaction R00261.
2) 4-Aminobutanoate <=> Succinate semialdehyde. 4-Aminobutanoate + 2-Oxoglutarate <=> Succinate semialdehyde + L-Glutamate (R01648, EC 2.6.1.19). Catalysed by 4-aminobutyrate aminotransferase / (S)-3-amino-2-methylpropionate transaminase / 5-aminovalerate transaminase: CI807_12595, gabT (CI807_18570); 5-aminovalerate/4-aminobutyrate aminotransferase: CI807_07500.
3) Succinate semialdehyde => Succinate. Succinate semialdehyde + NAD+ + H2O <=> Succinate + NADH + H+ (R00713, EC 1.2.1.16, 1.2.1.24). Catalysed by succinate-semialdehyde dehydrogenase / glutarate-semialdehyde dehydrogenase: CI807_07495, gabD (CI807_18545), gabD (CI807_20720), gabD (CI807_21540), CI807_22225; succinate-semialdehyde dehydrogenase: CI807_27175. Alternatively: Succinate semialdehyde + NADP+ + H2O <=> Succinate + NADPH + H+ (R00714, EC 1.2.1.16, 1.2.1.79). Catalysed by succinate-semialdehyde dehydrogenase / glutarate-semialdehyde dehydrogenase: CI807_07495, gabD, CI807_22225; succinate-semialdehyde dehydrogenase: CI807_27175.

Further reactions:
- L-Glutamate <=> Ammonia + 2-Oxoglutarate. L-Glutamate + NAD+ + H2O <=> 2-Oxoglutarate + Ammonia + NADH + H+ (R00243, EC 1.4.1.2). Catalysed by glutamate dehydrogenase: CI807_23930.
- L-Glutamate <=> Ammonia + 2-Oxoglutarate. L-Glutamate + NADP+ + H2O <=> 2-Oxoglutarate + Ammonia + NADPH + H+ (R00248, EC 1.4.1.13, 1.4.1.4). Catalysed by glutamate dehydrogenase (NADP+): CI807_02065; glutamate synthase (NADPH) large chain: CI807_08775; glutamate synthase (NADPH) small chain: CI807_08780.
- L-Glutamine + 2-Oxoglutarate => L-Glutamate. 2 L-Glutamate + NADP+ <=> L-Glutamine + 2-Oxoglutarate + NADPH + H+ (R00114, EC 1.4.1.13). Catalysed by glutamate synthase (NADPH) large chain: CI807_08775; glutamate synthase (NADPH) small chain: CI807_08780.
- L-Glutamate => L-Glutamine. ATP + L-Glutamate + Ammonia <=> ADP + Orthophosphate + L-Glutamine (R00253, EC 6.3.1.2). Catalysed by glutamine synthetase: CI807_04955, CI807_04965, glnA (CI807_08415), CI807_14430, CI807_19725, CI807_26480.
- L-Glutamine => Ammonia + L-Glutamate. L-Glutamine + H2O <=> L-Glutamate + Ammonia (R00256, EC 3.5.1.2, 3.5.1.38, 6.3.5.5). Catalysed by glutaminase: CI807_24410; carbamoyl-phosphate synthase large subunit: carB (CI807_01900); carbamoyl-phosphate synthase small subunit: CI807_01905; glutamin-(asparagin-)ase: CI807_26910.
- L-Glutamine => Carbamoyl phosphate. 2 ATP + L-Glutamine + HCO3- + H2O <=> 2 ADP + Orthophosphate + L-Glutamate + Carbamoyl phosphate (R00575, EC 6.3.5.5). Catalysed by carbamoyl-phosphate synthase large subunit: carB; carbamoyl-phosphate synthase small subunit: CI807_01905.
- 2-Oxoglutaramate => 2-Oxoglutarate. 2-Oxoglutaramate + H2O <=> 2-Oxoglutarate + Ammonia (R00269, EC 3.5.1.3). Catalysed by omega-amidase: CI807_00305.
- L-Glutamine => D-Glucosamine 6-phosphate. L-Glutamine + D-Fructose 6-phosphate <=> L-Glutamate + D-Glucosamine 6-phosphate (R00768, EC 2.6.1.16). Catalysed by glutamine---fructose-6-phosphate transaminase (isomerizing): CI807_00170, glmS (CI807_06345).
- L-Glutamine => 5-Phosphoribosylamine. 5-Phosphoribosylamine + Diphosphate + L-Glutamate <=> L-Glutamine + 5-Phospho-alpha-D-ribose 1-diphosphate + H2O (R01072, EC 2.4.2.14). Catalysed by amidophosphoribosyltransferase: CI807_27020.
- (S)-1-Pyrroline-5-carboxylate <=> L-Glutamate. (S)-1-Pyrroline-5-carboxylate + NAD+ + 2 H2O <=> L-Glutamate + NADH + H+ (R00707, EC 1.2.1.88). Catalysed by RHH-type transcriptional regulator, proline utilization regulon repressor / proline dehydrogenase / delta 1-pyrroline-5-carboxylate dehydrogenase: putA (CI807_08960).
- (S)-1-Pyrroline-5-carboxylate <=> L-Glutamate. (S)-1-Pyrroline-5-carboxylate + NADP+ + 2 H2O <=> L-Glutamate + NADPH + H+ (R00708, EC 1.2.1.88). Catalysed by RHH-type transcriptional regulator, proline utilization regulon repressor / proline dehydrogenase / delta 1-pyrroline-5-carboxylate dehydrogenase: putA.
- L-Alanine <=> Pyruvate. L-Alanine + 2-Oxoglutarate <=> Pyruvate + L-Glutamate (R00258, EC 2.6.1.2). Catalysed by alanine-synthesizing transaminase: CI807_15705.
- 2-Oxosuccinamate => Oxaloacetate. 2-Oxosuccinamate + H2O <=> Oxaloacetate + Ammonia (R00348, EC 3.5.1.3). Catalysed by omega-amidase: CI807_00305.
- L-Aspartate <=> Oxaloacetate. L-Aspartate + 2-Oxoglutarate <=> Oxaloacetate + L-Glutamate (R00355, EC 2.6.1.1). Catalysed by aspartate aminotransferase: CI807_17215, CI807_21060; aspartate aminotransferase: CI807_28415.
- L-Aspartate => Oxaloacetate. L-Aspartate + H2O + Oxygen <=> Oxaloacetate + Ammonia + Hydrogen peroxide (R00357, EC 1.4.3.16). Catalysed by L-aspartate oxidase: CI807_14180.
- L-Asparagine => L-Aspartate. L-Asparagine + H2O <=> L-Aspartate + Ammonia (R00485, EC 3.5.1.1, 3.5.1.38). Catalysed by L-asparaginase: CI807_06025; glutamin-(asparagin-)ase: CI807_26910.
- L-Aspartate => Fumarate. L-Aspartate <=> Fumarate + Ammonia (R00490, EC 4.3.1.1). Catalysed by aspartate ammonia-lyase: aspA (CI807_06015).
- L-Aspartate <=> D-Aspartate (R00491, EC 5.1.1.13). Catalysed by aspartate racemase: CI807_27270.
- L-Aspartate <=> L-Asparagine. ATP + L-Aspartate + L-Glutamine + H2O <=> AMP + Diphosphate + L-Asparagine + L-Glutamate (R00578, EC 6.3.5.4). Catalysed by asparagine synthase (glutamine-hydrolysing): asnB (CI807_16935), asnB (CI807_18945), CI807_27710.
- L-Aspartate => N6-(1,2-Dicarboxyethyl)-AMP. GTP + IMP + L-Aspartate <=> GDP + Orthophosphate + N6-(1,2-Dicarboxyethyl)-AMP (R01135, EC 6.3.4.4). Catalysed by adenylosuccinate synthase: CI807_09330.
- N6-(1,2-Dicarboxyethyl)-AMP => Fumarate. N6-(1,2-Dicarboxyethyl)-AMP <=> Fumarate + AMP (R01083, EC 4.3.2.2). Catalysed by adenylosuccinate lyase: CI807_18180.
- L-Aspartate => N-Carbamoyl-L-aspartate. Carbamoyl phosphate + L-Aspartate <=> Orthophosphate + N-Carbamoyl-L-aspartate (R01397, EC 2.1.3.2). Catalysed by aspartate carbamoyltransferase catalytic subunit: CI807_04470.
- L-Aspartate => N-(L-Arginino)succinate. ATP + L-Citrulline + L-Aspartate <=> AMP + Diphosphate + N-(L-Arginino)succinate (R01954, EC 6.3.4.5). Catalysed by argininosuccinate synthase: CI807_12735.
- N-(L-Arginino)succinate => Fumarate. N-(L-Arginino)succinate <=> Fumarate + L-Arginine (R01086, EC 4.3.2.1). Catalysed by argininosuccinate lyase: argH (CI807_05385), argH (CI807_30050).

Name of this pathway: Alanine, aspartate and glutamate metabolism - Pseudomonas sp. NS1(2017)
KEGG pathway psns00250
Class: Metabolism > Amino acid metabolism
